Folate biosynthesis in Bradyrhizobium oligotrophicum S58
Subsystem of KBase model GCF_000344805.1, a genome-scale metabolic model of Bradyrhizobium oligotrophicum S58. It holds 13 reactions and 11 genes.
The model file names no subsystems; reactions are grouped by the subsystem or pathway that their identifiers have in BiGG, VMH, KEGG or MetaCyc, so a group may be only a fragment of its pathway.

1. chorismate:L-glutamine aminotransferase, EC 2.6.1.85
   L-Glutamine + Chorismate <-> L-Glutamate + ADC  (cytosol)
   Genes: S58_RS27230
   KEGG R01716

2. 7,8-dihydropteroate:L-glutamate ligase (ADP-forming), EC 6.3.2.12, 6.3.2.17
   ATP + L-Glutamate + Dihydropteroate -> ADP + Phosphate + H+ + Dihydrofolate  (cytosol)
   Genes: S58_RS00480
   KEGG R02237

3. Tetrahydrofolate:L-glutamate gamma-ligase (ADP-forming), EC 6.3.2.17
   ATP + L-Glutamate + Tetrahydrofolate -> ADP + Phosphate + H+ + THF-L-glutamate  (cytosol)
   Genes: S58_RS00480
   KEGG R00942

4. 4-amino-4-deoxychorismate pyruvate-lyase, EC 4.1.3.38
   ADC -> Pyruvate + H+ + ABEE  (cytosol)
   KEGG R05553

5. 2-amino-4-hydroxy-6-hydroxymethyl-7,8-dihydropteridine-diphosphate:4-aminobenzoate 2-amino-4-hydroxydihydropteridine-6-methenyltransferase, EC 2.5.1.15
   ABEE + 2-Amino-4-hydroxy-6-hydroxymethyl-7-8-dihydropteridinediphosphate -> PPi + H+ + Dihydropteroate  (cytosol)
   Genes: folP
   KEGG R03067

6. 2-amino-4-hydroxy-6-hydroxymethyl-7,8-dihydropteridine:4-aminobenzoate 2-amino-4-hydroxydihydropteridine-6-methenyltransferase, EC 2.5.1.15
   ABEE + 6-hydroxymethyl dihydropterin <-> H2O + Dihydropteroate  (cytosol)
   Genes: folP
   KEGG R03066

7. GTP 8,9-hydrolase, EC 3.5.4.16
   H2O + GTP -> Formamidopyrimidine nucleoside triphosphate  (cytosol)
   Genes: folE and folE
   KEGG R00428

8. formamidopyrimidine nucleoside triphosphate amidohydrolase, EC 3.5.4.16
   H2O + Formamidopyrimidine nucleoside triphosphate <-> Formate + H+ + 2,5-Diaminopyrimidine nucleoside triphosphate  (cytosol)
   Genes: folE and folE
   KEGG R05046

9. 2,5-Diaminopyrimidine nucleoside triphosphate mutase, EC 3.5.4.16
   2,5-Diaminopyrimidine nucleoside triphosphate <-> 2,5-Diamino-6-(5'-triphosphoryl-3',4'-trihydroxy-2'-oxopentyl)- amino-4-oxopyrimidine  (cytosol)
   Genes: folE and folE
   KEGG R05048

10. 2-Amino-4-hydroxy-6-(erythro-1,2,3-trihydroxypropyl) dihydropteridine triphosphate hydrolase, EC 3.5.4.16
   2,5-Diamino-6-(5'-triphosphoryl-3',4'-trihydroxy-2'-oxopentyl)- amino-4-oxopyrimidine -> H2O + 7,8-Dihydroneopterin 3'-triphosphate  (cytosol)
   Genes: folE and folE
   KEGG R04639

11. 2-Amino-4-hydroxy-6-(erythro-1,2,3-trihydroxypropyl) dihydropteridine triphosphate phosphohydrolase (alkaline optimum), EC 3.1.3.1
   3 H2O + 7,8-Dihydroneopterin 3'-triphosphate -> 3 Phosphate + 3 H+ + Dihydroneopterin  (cytosol)
   Genes: S58_RS15440 and S58_RS29445 and S58_RS07090 and S58_RS21300 and S58_RS05430
   KEGG R04620

12. 2-amino-4-hydroxy-6-(D-erythro-1,2,3-trihydroxypropyl)-7,8-dihydropteridine glycolaldehyde-lyase, EC 4.1.2.25
   Dihydroneopterin <-> Glycolaldehyde + 6-hydroxymethyl dihydropterin  (cytosol)
   Genes: folB
   KEGG R03504

13. ATP:2-amino-4-hydroxy-6-hydroxymethyl-7,8-dihydropteridine 6'-pyrophosphotransferase, EC 2.7.6.3
   ATP + 6-hydroxymethyl dihydropterin <-> AMP + H+ + 2-Amino-4-hydroxy-6-hydroxymethyl-7-8-dihydropteridinediphosphate  (cytosol)
   Genes: folK
   KEGG R03503